# Biosynthesis of cofactors - Paraburkholderia kirstenboschensis (part 1 of 2)
KEGG pathway pkf01240
Organism: Paraburkholderia kirstenboschensis (Prokaryotes > Bacteria > Betaproteobacteria > Paraburkholderia)
Projected from a reference pathway through KEGG orthologs, so not all of it need apply to this organism.
Class: Pathway map

## Heme biosynthesis, plants and bacteria, glutamate => heme (module M00121, complete in this genome)
Step 1: L-Glutamate => L-Glutamyl-tRNA(Glu). tRNA(Glu) + L-Glutamate + ATP <=> L-Glutamyl-tRNA(Glu) + Diphosphate + AMP (R05578, EC 6.1.1.17). Catalysed by glutamyl-tRNA synthetase: gltX (RW095_25715).
Step 2: L-Glutamyl-tRNA(Glu) => (S)-4-Amino-5-oxopentanoate. L-Glutamyl-tRNA(Glu) + NADPH + H+ <=> (S)-4-Amino-5-oxopentanoate + tRNA(Glu) + NADP+ (R04109, EC 1.2.1.70). Catalysed by glutamyl-tRNA reductase: hemA (RW095_05665), hemA (RW095_33240).
Step 3: (S)-4-Amino-5-oxopentanoate => 5-Aminolevulinate. 5-Aminolevulinate <=> (S)-4-Amino-5-oxopentanoate (R02272, EC 5.4.3.8). Catalysed by glutamate-1-semialdehyde 2,1-aminomutase: hemL (RW095_22860).
Step 4: 5-Aminolevulinate => Porphobilinogen. 2 5-Aminolevulinate <=> Porphobilinogen + 2 H2O (R00036, EC 4.2.1.24). Catalysed by porphobilinogen synthase: hemB (RW095_33695).
Step 5: Porphobilinogen => Hydroxymethylbilane. 4 Porphobilinogen + H2O <=> Hydroxymethylbilane + 4 Ammonia (R00084, EC 2.5.1.61). Catalysed by hydroxymethylbilane synthase: hemC (RW095_39765).
Step 6: Hydroxymethylbilane => Uroporphyrinogen III. Hydroxymethylbilane <=> Uroporphyrinogen III + H2O (R03165, EC 4.2.1.75). Catalysed by uroporphyrinogen III methyltransferase / synthase: hemDX (RW095_39770).
Step 7: Uroporphyrinogen III => Coproporphyrinogen III. Uroporphyrinogen III <=> Coproporphyrinogen III + 4 CO2 (R03197, EC 4.1.1.37). Catalysed by uroporphyrinogen decarboxylase: hemE (RW095_34770).
Step 8: Coproporphyrinogen III => Protoporphyrinogen IX. Coproporphyrinogen III + Oxygen <=> Protoporphyrinogen IX + 2 CO2 + 2 H2O (R03220, EC 1.3.3.3). Catalysed by coproporphyrinogen III oxidase: hemF (RW095_40645). Alternatively: Coproporphyrinogen III + 2 S-Adenosyl-L-methionine <=> Protoporphyrinogen IX + 2 CO2 + 2 L-Methionine + 2 5'-Deoxyadenosine (R06895, EC 1.3.98.3). Catalysed by oxygen-independent coproporphyrinogen III oxidase: hemN (RW095_31170).
Step 9: Protoporphyrinogen IX => Protoporphyrin. Protoporphyrinogen IX + 3 Acceptor <=> Protoporphyrin + 3 Reduced acceptor (R12605, EC 1.3.99.-). Catalysed by protoporphyrinogen IX oxidase: RW095_32530.
Step 10: Protoporphyrin => Heme. Protoporphyrin + Fe2+ <=> Heme + 2 H+ (R00310, EC 4.98.1.1). Catalysed by protoporphyrin/coproporphyrin ferrochelatase: hemH (RW095_37610).

## Cobalamin biosynthesis, cobyrinate a,c-diamide => cobalamin (module M00122, complete in this genome)
Step 1: Cob(II)yrinate a,c diamide => Adenosyl cobyrinate a,c diamide. 2 ATP + 2 Cob(II)yrinate a,c diamide + [Reduced NADPH---hemoprotein reductase] <=> 2 Triphosphate + 2 Adenosyl cobyrinate a,c diamide + [Oxidized NADPH---hemoprotein reductase] (R12184, EC 2.5.1.17). Catalysed by cob(I)alamin adenosyltransferase: RW095_37550; cob(I)alamin adenosyltransferase: cobO (RW095_08730).
Step 2: Adenosyl cobyrinate a,c diamide => Adenosyl cobyrinate hexaamide. Adenosyl cobyrinate a,c diamide + 4 L-Glutamine + 4 ATP + 4 H2O <=> Adenosyl cobyrinate hexaamide + 4 L-Glutamate + 4 Orthophosphate + 4 ADP (R05225, EC 6.3.5.10). Catalysed by adenosylcobyric acid synthase: RW095_39480.
Step 3: Adenosyl cobyrinate hexaamide => Adenosyl cobinamide. ATP + Adenosyl cobyrinate hexaamide + (R)-1-Aminopropan-2-ol <=> ADP + Orthophosphate + Adenosyl cobinamide (R07302, EC 6.3.1.10). Catalysed by cobalamin biosynthesis protein CobC: cobD (RW095_39465); adenosylcobinamide-phosphate synthase: RW095_23515, cbiB (RW095_39470).
Step 4: Adenosyl cobinamide => Adenosyl cobinamide phosphate. Adenosyl cobinamide + ATP <=> Adenosyl cobinamide phosphate + ADP (R05221, EC 2.7.1.156). Catalysed by adenosylcobinamide kinase / adenosylcobinamide-phosphate guanylyltransferase: cobU (RW095_39475). Alternatively: Adenosyl cobinamide + GTP <=> Adenosyl cobinamide phosphate + GDP (R06558, EC 2.7.1.156). Catalysed by adenosylcobinamide kinase / adenosylcobinamide-phosphate guanylyltransferase: cobU.
- Alternative to steps 3-4: Adenosyl cobyrinate hexaamide => Adenosyl cobinamide phosphate. Adenosyl cobyrinate hexaamide + D-1-Aminopropan-2-ol O-phosphate + ATP <=> Adenosyl cobinamide phosphate + ADP + Orthophosphate (R06529, EC 6.3.1.10). Catalysed by cobalamin biosynthesis protein CobC: cobD; adenosylcobinamide-phosphate synthase: RW095_23515, cbiB.
Step 5: Adenosyl cobinamide phosphate => Adenosine-GDP-cobinamide. Adenosyl cobinamide phosphate + GTP <=> Adenosine-GDP-cobinamide + Diphosphate (R05222, EC 2.7.7.62). Catalysed by adenosylcobinamide kinase / adenosylcobinamide-phosphate guanylyltransferase: cobU.
Step 6: New starting compound: Dimethylbenzimidazole => N1-(5-Phospho-alpha-D-ribosyl)-5,6-dimethylbenzimidazole. Nicotinate D-ribonucleotide + Dimethylbenzimidazole <=> Nicotinate + N1-(5-Phospho-alpha-D-ribosyl)-5,6-dimethylbenzimidazole + H+ (R04148, EC 2.4.2.21). Catalysed by nicotinate-nucleotide--dimethylbenzimidazole phosphoribosyltransferase: cobT (RW095_39445).
Step 7: N1-(5-Phospho-alpha-D-ribosyl)-5,6-dimethylbenzimidazole => alpha-Ribazole. N1-(5-Phospho-alpha-D-ribosyl)-5,6-dimethylbenzimidazole + H2O <=> alpha-Ribazole + Orthophosphate (R04594, EC 3.1.3.73). Catalysed by alpha-ribazole phosphatase: cobC (RW095_39455).
Step 8: Adenosine-GDP-cobinamide + alpha-Ribazole => Cobamide coenzyme. Cobamide coenzyme + GMP <=> Adenosine-GDP-cobinamide + alpha-Ribazole (R05223, EC 2.7.8.26). Catalysed by adenosylcobinamide-GDP ribazoletransferase: RW095_39450.

## Ubiquinone biosynthesis, prokaryotes, chorismate (+ polyprenyl-PP) => ubiquinol (module M00117, complete in this genome)
Step 1: Chorismate <=> 4-Hydroxybenzoate. 4-Hydroxybenzoate + Pyruvate <=> Chorismate (R01302, EC 4.1.3.40). Catalysed by chorismate lyase: RW095_40160.
Step 2: 4-Hydroxybenzoate + all-trans-Polyprenyl diphosphate => 4-Hydroxy-3-polyprenylbenzoate. all-trans-Polyprenyl diphosphate + 4-Hydroxybenzoate <=> 4-Hydroxy-3-polyprenylbenzoate + Diphosphate (R05000, EC 2.5.1.39). Catalysed by 4-hydroxybenzoate polyprenyltransferase: ubiA (RW095_37515).
Step 3: 4-Hydroxy-3-polyprenylbenzoate => 2-Polyprenylphenol. 2-Polyprenylphenol + CO2 <=> 4-Hydroxy-3-polyprenylbenzoate (R04985, EC 4.1.1.98). Catalysed by 4-hydroxy-3-polyprenylbenzoate decarboxylase: RW095_31075; flavin prenyltransferase: RW095_33260.
Step 4: 2-Polyprenylphenol => 2-Polyprenyl-6-hydroxyphenol. 2-Polyprenylphenol + NADPH + H+ + Oxygen <=> 2-Polyprenyl-6-hydroxyphenol + NADP+ + H2O (R08768, EC 1.14.13.240). Catalysed by 2-polyprenylphenol 6-hydroxylase: RW095_33175.
Step 5: 2-Polyprenyl-6-hydroxyphenol => 2-Polyprenyl-6-methoxyphenol. 2-Polyprenyl-6-hydroxyphenol + S-Adenosyl-L-methionine <=> 2-Polyprenyl-6-methoxyphenol + S-Adenosyl-L-homocysteine (R08769, EC 2.1.1.222). Catalysed by 2-polyprenyl-6-hydroxyphenyl methylase / 3-demethylubiquinone-9 3-methyltransferase: ubiG (RW095_23320).
Step 6: 2-Polyprenyl-6-methoxyphenol => 2-Methoxy-6-all-trans-polyprenyl-1,4-benzoquinol. 2-Polyprenyl-6-methoxyphenol + Oxygen <=> 2-Methoxy-6-all-trans-polyprenyl-1,4-benzoquinol + H2O (R12658, EC 1.14.13.-). Catalysed by 2-octaprenyl-6-methoxyphenol hydroxylase: RW095_32335.
Step 7: 2-Methoxy-6-all-trans-polyprenyl-1,4-benzoquinol => 5-Methoxy-2-methyl-3-(all-trans-polyprenyl)benzene-1,4-diol. S-Adenosyl-L-methionine + 2-Methoxy-6-all-trans-polyprenyl-1,4-benzoquinol <=> S-Adenosyl-L-homocysteine + 5-Methoxy-2-methyl-3-(all-trans-polyprenyl)benzene-1,4-diol (R09737, EC 2.1.1.201). Catalysed by demethylmenaquinone methyltransferase / 2-methoxy-6-polyprenyl-1,4-benzoquinol methylase: ubiE (RW095_37190).
Step 8: 5-Methoxy-2-methyl-3-(all-trans-polyprenyl)benzene-1,4-diol => 3-Demethylubiquinol. 5-Methoxy-2-methyl-3-(all-trans-polyprenyl)benzene-1,4-diol + Reduced acceptor + Oxygen <=> 3-Demethylubiquinol + Acceptor + H2O (R12067, EC 1.14.99.60). Catalysed by 3-demethoxyubiquinol 3-hydroxylase: coq7 (RW095_33020).
Step 9: 3-Demethylubiquinol => Ubiquinol. S-Adenosyl-L-methionine + 3-Demethylubiquinol <=> S-Adenosyl-L-homocysteine + Ubiquinol (R12657, EC 2.1.1.64). Catalysed by 2-polyprenyl-6-hydroxyphenyl methylase / 3-demethylubiquinone-9 3-methyltransferase: ubiG.

## Tetrahydrofolate biosynthesis, GTP => THF (module M00126, complete in this genome)
Step 1: GTP => Formamidopyrimidine nucleoside triphosphate. GTP + H2O <=> Formamidopyrimidine nucleoside triphosphate (R00428, EC 3.5.4.16). Catalysed by GTP cyclohydrolase IA: folE (RW095_17550); GTP cyclohydrolase IB: folE2 (RW095_16415).
Step 2: Formamidopyrimidine nucleoside triphosphate => 2,5-Diaminopyrimidine nucleoside triphosphate. Formamidopyrimidine nucleoside triphosphate + H2O <=> 2,5-Diaminopyrimidine nucleoside triphosphate + Formate (R05046, EC 3.5.4.16). Catalysed by GTP cyclohydrolase IA: folE; GTP cyclohydrolase IB: folE2.
Step 3: 2,5-Diaminopyrimidine nucleoside triphosphate <=> 2,5-Diamino-6-(5'-triphosphoryl-3',4'-trihydroxy-2'-oxopentyl)-amino-4-oxopyrimidine (R05048, EC 3.5.4.16). Catalysed by GTP cyclohydrolase IA: folE; GTP cyclohydrolase IB: folE2.
Step 4: 2,5-Diamino-6-(5'-triphosphoryl-3',4'-trihydroxy-2'-oxopentyl)-amino-4-oxopyrimidine => 7,8-Dihydroneopterin 3'-triphosphate. 7,8-Dihydroneopterin 3'-triphosphate + H2O <=> 2,5-Diamino-6-(5'-triphosphoryl-3',4'-trihydroxy-2'-oxopentyl)-amino-4-oxopyrimidine (R04639, EC 3.5.4.16). Catalysed by GTP cyclohydrolase IA: folE; GTP cyclohydrolase IB: folE2.
Step 5: 7,8-Dihydroneopterin 3'-triphosphate => Dihydroneopterin phosphate. 7,8-Dihydroneopterin 3'-triphosphate + H2O <=> Dihydroneopterin phosphate + Diphosphate (R04638, EC 3.6.1.67). Catalysed by dihydroneopterin triphosphate diphosphatase: nudB (RW095_37230).
Step 6: Dihydroneopterin phosphate => 7,8-Dihydroneopterin. Reaction R04621. No gene is listed for this step.
Step 7: 7,8-Dihydroneopterin => 6-(Hydroxymethyl)-7,8-dihydropterin. 7,8-Dihydroneopterin <=> Glycolaldehyde + 6-(Hydroxymethyl)-7,8-dihydropterin (R03504, EC 4.1.2.25). Catalysed by 7,8-dihydroneopterin aldolase/epimerase/oxygenase: RW095_18780, RW095_34155.
Step 8: 6-(Hydroxymethyl)-7,8-dihydropterin => 6-Hydroxymethyl-7,8-dihydropterin diphosphate. ATP + 6-(Hydroxymethyl)-7,8-dihydropterin <=> AMP + 6-Hydroxymethyl-7,8-dihydropterin diphosphate (R03503, EC 2.7.6.3). Catalysed by 2-amino-4-hydroxy-6-hydroxymethyldihydropteridine diphosphokinase: folK (RW095_37660).
Step 9: From the product of step 7: 6-(Hydroxymethyl)-7,8-dihydropterin => Dihydropteroate. 6-(Hydroxymethyl)-7,8-dihydropterin + 4-Aminobenzoate <=> Dihydropteroate + H2O (R03066, EC 2.5.1.15). Catalysed by dihydropteroate synthase: folP (RW095_24050).
Step 10: From the product of step 8: 6-Hydroxymethyl-7,8-dihydropterin diphosphate => Dihydropteroate. 6-Hydroxymethyl-7,8-dihydropterin diphosphate + 4-Aminobenzoate <=> Diphosphate + Dihydropteroate (R03067, EC 2.5.1.15). Catalysed by dihydropteroate synthase: folP.
Step 11: Dihydropteroate => Dihydrofolate. ATP + Dihydropteroate + L-Glutamate <=> ADP + Orthophosphate + Dihydrofolate (R02237, EC 6.3.2.12, 6.3.2.17). Catalysed by dihydrofolate synthase / folylpolyglutamate synthase: folC (RW095_16170).
Step 12: Dihydrofolate <=> Tetrahydrofolate. Tetrahydrofolate + NAD+ <=> Dihydrofolate + NADH + H+ (R00936, EC 1.5.1.3). Catalysed by dihydrofolate reductase: RW095_23555. Alternatively: Tetrahydrofolate + NADP+ <=> Dihydrofolate + NADPH + H+ (R00939, EC 1.5.1.3). Catalysed by dihydrofolate reductase: RW095_23555.

## NAD biosynthesis, aspartate => quinolinate => NAD (module M00115, complete in this genome)
Step 1: L-Aspartate => Iminoaspartate. L-Aspartate + Oxygen <=> Iminoaspartate + Hydrogen peroxide (R00481, EC 1.4.3.16). Catalysed by L-aspartate oxidase: nadB (RW095_31315).
Step 2: Iminoaspartate => Quinolinate. Quinolinate + 2 H2O + Orthophosphate <=> Iminoaspartate + Glycerone phosphate (R04292, EC 2.5.1.72). Catalysed by quinolinate synthase: nadA (RW095_31325).
Step 3: Quinolinate => Nicotinate D-ribonucleotide. Nicotinate D-ribonucleotide + Diphosphate + CO2 <=> Quinolinate + 5-Phospho-alpha-D-ribose 1-diphosphate (R03348, EC 2.4.2.19). Catalysed by nicotinate-nucleotide pyrophosphorylase (carboxylating): nadC (RW095_31320).
Step 4: Nicotinate D-ribonucleotide => Deamino-NAD+. ATP + Nicotinate D-ribonucleotide <=> Diphosphate + Deamino-NAD+ (R03005, EC 2.7.7.18). Catalysed by nicotinate-nucleotide adenylyltransferase: RW095_40640.
Step 5: Deamino-NAD+ => NAD+. ATP + Deamino-NAD+ + Ammonia <=> AMP + Diphosphate + NAD+ (R00189, EC 6.3.1.5). Catalysed by NAD+ synthase: nadE (RW095_09790). Alternatively: ATP + Deamino-NAD+ + L-Glutamine + H2O <=> AMP + Diphosphate + NAD+ + L-Glutamate (R00257, EC 6.3.5.1). Catalysed by NAD+ synthase (glutamine-hydrolysing): RW095_10550, RW095_39895.

## Pyrimidine ribonucleotide biosynthesis, UMP => UDP/UTP,CDP/CTP (module M00052, complete in this genome)
Step 1: UMP <=> UDP. ATP + UMP <=> ADP + UDP (R00158, EC 2.7.4.22). Catalysed by uridylate kinase: pyrH (RW095_25935).
Step 2: UDP <=> UTP. ATP + UDP <=> ADP + UTP (R00156, EC 2.7.4.6). Catalysed by nucleoside-diphosphate kinase: ndk (RW095_25440).
Step 3: UTP => CTP. ATP + UTP + Ammonia <=> ADP + Orthophosphate + CTP (R00571, EC 6.3.4.2). Catalysed by CTP synthase: RW095_25350. Alternatively: ATP + UTP + L-Glutamine + H2O <=> ADP + Orthophosphate + CTP + L-Glutamate (R00573, EC 6.3.4.2). Catalysed by CTP synthase: RW095_25350.
Step 4: CTP <=> CDP. ATP + CDP <=> ADP + CTP (R00570, EC 2.7.4.6). Catalysed by nucleoside-diphosphate kinase: ndk.

## Pantothenate biosynthesis, valine/L-aspartate => pantothenate (module M00119, complete in this genome)
Step 1: L-Valine <=> 3-Methyl-2-oxobutanoic acid. L-Valine + 2-Oxoglutarate <=> 3-Methyl-2-oxobutanoic acid + L-Glutamate (R01214, EC 2.6.1.42). Catalysed by branched-chain amino acid aminotransferase: RW095_32060.
Step 2: 3-Methyl-2-oxobutanoic acid => 2-Dehydropantoate. 5,10-Methylenetetrahydrofolate + 3-Methyl-2-oxobutanoic acid + H2O <=> Tetrahydrofolate + 2-Dehydropantoate (R01226, EC 2.1.2.11). Catalysed by 3-methyl-2-oxobutanoate hydroxymethyltransferase: panB (RW095_37650).
Step 3: 2-Dehydropantoate => (R)-Pantoate. (R)-Pantoate + NADP+ <=> 2-Dehydropantoate + NADPH + H+ (R02472, EC 1.1.1.169). Catalysed by 2-dehydropantoate 2-reductase: panE (RW095_11530), RW095_12050, RW095_17140, RW095_21025, RW095_30990.
Step 4: New starting compound: L-Aspartate => beta-Alanine. L-Aspartate <=> beta-Alanine + CO2 (R00489, EC 4.1.1.11). Catalysed by aspartate 1-decarboxylase: RW095_39495.
Step 5: (R)-Pantoate + beta-Alanine => Pantothenate. ATP + (R)-Pantoate + beta-Alanine <=> AMP + Diphosphate + Pantothenate (R02473, EC 6.3.2.1). Catalysed by pantoate--beta-alanine ligase: panC (RW095_39500).

## Coenzyme A biosynthesis, pantothenate => CoA (module M00120, complete in this genome)
Step 1: Pantothenate => D-4'-Phosphopantothenate. ATP + Pantothenate <=> ADP + D-4'-Phosphopantothenate (R03018, EC 2.7.1.33). Catalysed by type III pantothenate kinase: RW095_36295.
Step 2: D-4'-Phosphopantothenate => (R)-4'-Phosphopantothenoyl-L-cysteine. CTP + D-4'-Phosphopantothenate + L-Cysteine <=> CMP + Diphosphate + (R)-4'-Phosphopantothenoyl-L-cysteine (R04231, EC 6.3.2.5). Catalysed by phosphopantothenoylcysteine decarboxylase / phosphopantothenate---cysteine ligase: coaBC (RW095_31365).
Step 3: (R)-4'-Phosphopantothenoyl-L-cysteine => Pantetheine 4'-phosphate. (R)-4'-Phosphopantothenoyl-L-cysteine <=> Pantetheine 4'-phosphate + CO2 (R03269, EC 4.1.1.36). Catalysed by phosphopantothenoylcysteine decarboxylase / phosphopantothenate---cysteine ligase: coaBC.
Step 4: Pantetheine 4'-phosphate => Dephospho-CoA. ATP + Pantetheine 4'-phosphate <=> Diphosphate + Dephospho-CoA (R03035, EC 2.7.7.3). Catalysed by pantetheine-phosphate adenylyltransferase: coaD (RW095_36855).
Step 5: Dephospho-CoA => CoA. ATP + Dephospho-CoA <=> ADP + CoA (R00130, EC 2.7.1.24). Catalysed by dephospho-CoA kinase: coaE (RW095_32890).

## Biotin biosynthesis, pimeloyl-ACP/CoA => biotin (module M00123, complete in this genome)
Step 1: Pimeloyl-[acyl-carrier protein] => 8-Amino-7-oxononanoate. Pimeloyl-[acyl-carrier protein] + L-Alanine <=> 8-Amino-7-oxononanoate + Acyl-carrier protein + CO2 (R10124, EC 2.3.1.47). Catalysed by 8-amino-7-oxononanoate synthase: bioF (RW095_36125).
Step 2: New starting compound: Pimeloyl-CoA => 8-Amino-7-oxononanoate. Pimeloyl-CoA + L-Alanine <=> 8-Amino-7-oxononanoate + CoA + CO2 (R03210, EC 2.3.1.47). Catalysed by 8-amino-7-oxononanoate synthase: bioF.
Step 3: 8-Amino-7-oxononanoate => 7,8-Diaminononanoate. S-Adenosyl-L-methionine + 8-Amino-7-oxononanoate <=> S-Adenosyl-4-methylthio-2-oxobutanoate + 7,8-Diaminononanoate (R03231, EC 2.6.1.62). Catalysed by adenosylmethionine---8-amino-7-oxononanoate aminotransferase: bioA (RW095_36130).
Step 4: 7,8-Diaminononanoate => Dethiobiotin. ATP + 7,8-Diaminononanoate + CO2 <=> ADP + Orthophosphate + Dethiobiotin (R03182, EC 6.3.3.3). Catalysed by dethiobiotin synthetase: bioD (RW095_36120).
Step 5: Dethiobiotin => Biotin. Dethiobiotin + Sulfur donor + 2 S-Adenosyl-L-methionine + 2 e- + 2 H+ <=> Biotin + 2 L-Methionine + 2 5'-Deoxyadenosine (R01078, EC 2.8.1.6). Catalysed by biotin synthase: bioB (RW095_36115).

## Molybdenum cofactor biosynthesis, GTP => molybdenum cofactor (module M00880, complete in this genome)
Step 1: GTP => (8S)-3',8-Cyclo-7,8-dihydroguanosine 5'-triphosphate. GTP + S-Adenosyl-L-methionine + Reduced acceptor <=> (8S)-3',8-Cyclo-7,8-dihydroguanosine 5'-triphosphate + 5'-Deoxyadenosine + L-Methionine + Acceptor (R09394, EC 4.1.99.22). Catalysed by GTP 3',8-cyclase: moaA (RW095_23720).
Step 2: (8S)-3',8-Cyclo-7,8-dihydroguanosine 5'-triphosphate => Precursor Z. (8S)-3',8-Cyclo-7,8-dihydroguanosine 5'-triphosphate + H2O <=> Precursor Z + Diphosphate (R11372, EC 4.6.1.17). Catalysed by cyclic pyranopterin monophosphate synthase: moaC (RW095_32095).
Step 3: Precursor Z => Molybdopterin. Precursor Z + 2 Thiocarboxy-[sulfur-carrier protein] <=> Molybdopterin + 2 Sulfur-carrier protein (R09395, EC 2.8.1.12). Catalysed by molybdopterin synthase catalytic subunit: moaE (RW095_27250).
Step 4: Molybdopterin => Adenylated molybdopterin. ATP + Molybdopterin <=> Diphosphate + Adenylated molybdopterin (R09726, EC 2.7.7.75). Catalysed by molybdopterin adenylyltransferase: mog (RW095_23540).
Step 5: Adenylated molybdopterin => Molybdoenzyme molybdenum cofactor. Adenylated molybdopterin + Molybdate <=> Molybdoenzyme molybdenum cofactor + AMP + H2O (R09735, EC 2.10.1.1). Catalysed by molybdopterin molybdotransferase: RW095_23710, RW095_27240.

## Adenine ribonucleotide biosynthesis, IMP => ADP,ATP (module M00049, complete in this genome)
Step 1: IMP => N6-(1,2-Dicarboxyethyl)-AMP. GTP + IMP + L-Aspartate <=> GDP + Orthophosphate + N6-(1,2-Dicarboxyethyl)-AMP (R01135, EC 6.3.4.4). Catalysed by adenylosuccinate synthase: RW095_25510.
Step 2: N6-(1,2-Dicarboxyethyl)-AMP => AMP. N6-(1,2-Dicarboxyethyl)-AMP <=> Fumarate + AMP (R01083, EC 4.3.2.2). Catalysed by adenylosuccinate lyase: purB (RW095_32475).
Step 3: AMP => ADP. ATP + AMP <=> 2 ADP (R00127, EC 2.7.4.3). Catalysed by adenylate kinase: adk (RW095_31580).
Step 4: ADP => ATP. ATP + NDP <=> ADP + Nucleoside triphosphate (R00331, EC 2.7.4.6). Catalysed by nucleoside-diphosphate kinase: ndk.

## Lipoic acid biosynthesis, plants and bacteria, octanoyl-ACP => dihydrolipoyl-E2/H (module M00881, complete in this genome)
Step 1: Octanoyl-[acp] => [Lipoyl-carrier protein E2]-N6-octanoyl-L-lysine. Octanoyl-[acp] + Lipoyl-carrier protein E2 <=> [Lipoyl-carrier protein E2]-N6-octanoyl-L-lysine + Acyl-carrier protein (R12427, EC 2.3.1.181). Catalysed by lipoyl(octanoyl) transferase: lipB (RW095_36365).
Step 2: [Lipoyl-carrier protein E2]-N6-octanoyl-L-lysine => Enzyme N6-(dihydrolipoyl)lysine. [Lipoyl-carrier protein E2]-N6-octanoyl-L-lysine + [Fe-S] cluster scaffold protein carrying a [4Fe-4S]2+ cluster + 2 S-Adenosyl-L-methionine + 2 Reduced [2Fe-2S] ferredoxin + 8 H+ <=> Enzyme N6-(dihydrolipoyl)lysine + [Fe-S] cluster scaffold protein + 2 Hydrogen sulfide + 4 Fe2+ + 2 L-Methionine + 2 5'-Deoxyadenosine + 2 Oxidized [2Fe-2S] ferredoxin (R12423, EC 2.8.1.8). Catalysed by lipoyl synthase: lipA (RW095_36370).
Step 3: From the substrate of step 1: Octanoyl-[acp] => [Glycine cleavage system H]-N6-octanoyl-L-lysine. Octanoyl-[acp] + Glycine cleavage system H <=> [Glycine cleavage system H]-N6-octanoyl-L-lysine + Acyl-carrier protein (R12428, EC 2.3.1.181). Catalysed by lipoyl(octanoyl) transferase: lipB.
Step 4: [Glycine cleavage system H]-N6-octanoyl-L-lysine => Dihydrolipoylprotein. [Glycine cleavage system H]-N6-octanoyl-L-lysine + [Fe-S] cluster scaffold protein carrying a [4Fe-4S]2+ cluster + 2 S-Adenosyl-L-methionine + 2 Reduced [2Fe-2S] ferredoxin + 8 H+ <=> Dihydrolipoylprotein + [Fe-S] cluster scaffold protein + 2 Hydrogen sulfide + 4 Fe2+ + 2 L-Methionine + 2 5'-Deoxyadenosine + 2 Oxidized [2Fe-2S] ferredoxin (R12424, EC 2.8.1.8). Catalysed by lipoyl synthase: lipA.

## Glutathione biosynthesis, glutamate => glutathione (module M00118, complete in this genome)
Step 1: L-Glutamate => gamma-L-Glutamyl-L-cysteine. ATP + L-Glutamate + L-Cysteine <=> ADP + Orthophosphate + gamma-L-Glutamyl-L-cysteine (R00894, EC 6.3.2.2). Catalysed by glutamate---cysteine ligase: gshA (RW095_35075), gshA (RW095_36630).
Step 2: gamma-L-Glutamyl-L-cysteine => Glutathione. ATP + gamma-L-Glutamyl-L-cysteine + Glycine <=> ADP + Orthophosphate + Glutathione (R00497, EC 6.3.2.3). Catalysed by glutathione synthase: gshB (RW095_36635).

## Cobalamin biosynthesis, anaerobic, uroporphyrinogen III => sirohydrochlorin => cobyrinate a,c-diamide (module M00924, partly present)
Step 1: Uroporphyrinogen III => Precorrin 2. 2 S-Adenosyl-L-methionine + Uroporphyrinogen III <=> 2 S-Adenosyl-L-homocysteine + Precorrin 2 (R03194, EC 2.1.1.107). Catalysed by uroporphyrin-III C-methyltransferase: cobA (RW095_08720), cobA (RW095_28005), cobA (RW095_39335); uroporphyrinogen III methyltransferase / synthase: hemDX.
Step 2: Precorrin 2 => Sirohydrochlorin. Reaction R03947. No gene is listed for this step.
Step 3: Sirohydrochlorin => Cobalt-sirohydrochlorin. Sirohydrochlorin + Cobalt ion <=> Cobalt-sirohydrochlorin + 2 H+ (R05807, EC 4.99.1.3). Catalysed by sirohydrochlorin cobaltochelatase: RW095_39355.
Step 4: Cobalt-sirohydrochlorin => Cobalt-factor III. Cobalt-sirohydrochlorin + S-Adenosyl-L-methionine <=> Cobalt-factor III + S-Adenosyl-L-homocysteine (R05808, EC 2.1.1.151). Catalysed by precorrin-2/cobalt-factor-2 C20-methyltransferase: RW095_21065.
Step 5: Cobalt-factor III => Cobalt-precorrin 4. S-Adenosyl-L-methionine + Cobalt-factor III + Reduced acceptor <=> S-Adenosyl-L-homocysteine + Cobalt-precorrin 4 + Acceptor (R11580, EC 2.1.1.272). Catalysed by cobalt-precorrin 5A hydrolase / cobalt-factor III methyltransferase / precorrin-3B C17-methyltransferase: cobJ (RW095_21060).
Step 6: Cobalt-precorrin 4 => Cobalt-precorrin 5A. Cobalt-precorrin 4 + S-Adenosyl-L-methionine <=> Cobalt-precorrin 5A + S-Adenosyl-L-homocysteine (R05810, EC 2.1.1.271). Catalysed by precorrin-4/cobalt-precorrin-4 C11-methyltransferase: cobM (RW095_21095).
Step 7: Cobalt-precorrin 5A => Cobalt-precorrin 5B. Cobalt-precorrin 5A + H2O <=> Cobalt-precorrin 5B + Acetaldehyde (R07772, EC 3.7.1.12). Catalysed by cobalt-precorrin 5A hydrolase: RW095_08725; cobalt-precorrin 5A hydrolase / cobalt-factor III methyltransferase / precorrin-3B C17-methyltransferase: cobJ.
Step 8: Cobalt-precorrin 5B => Cobalt-precorrin 6. Cobalt-precorrin 5B + S-Adenosyl-L-methionine <=> Cobalt-precorrin 6 + S-Adenosyl-L-homocysteine (R07773, EC 2.1.1.195). Catalysed by cobalt-precorrin-5B (C1)-methyltransferase: RW095_21085.
Step 9: Cobalt-precorrin 6 => Cobalt-dihydro-precorrin 6. Cobalt-precorrin 6 + NADH + H+ <=> Cobalt-dihydro-precorrin 6 + NAD+ (R05812, EC 1.3.1.106). Catalysed by precorrin-6A/cobalt-precorrin-6A reductase: RW095_21090.
Step 10: Cobalt-dihydro-precorrin 6 => Cobalt-precorrin 7. Cobalt-dihydro-precorrin 6 + S-Adenosyl-L-methionine <=> Cobalt-precorrin 7 + S-Adenosyl-L-homocysteine + CO2 (R07774, EC 2.1.1.196). Catalysed by precorrin-6B C5,15-methyltransferase / cobalt-precorrin-6B C5,C15-methyltransferase: cbiE (RW095_21080).
Step 11: Cobalt-precorrin 7 => Cobalt-precorrin 8. Cobalt-precorrin 7 + S-Adenosyl-L-methionine <=> Cobalt-precorrin 8 + S-Adenosyl-L-homocysteine (R07775, EC 2.1.1.289). Catalysed by precorrin-6B C5,15-methyltransferase / cobalt-precorrin-6B C5,C15-methyltransferase: cbiE.
Step 12: Cobalt-precorrin 8 <=> Cobyrinate (R05814, EC 5.4.99.60). Catalysed by precorrin-8X/cobalt-precorrin-8 methylmutase: RW095_21070.
Step 13: Cobyrinate => Cob(II)yrinate a,c diamide. Cobyrinate + 2 L-Glutamine + 2 ATP + 2 H2O <=> Cob(II)yrinate a,c diamide + 2 L-Glutamate + 2 ADP + 2 Orthophosphate (R05815, EC 6.3.5.11). Catalysed by cobyrinic acid a,c-diamide synthase: RW095_08735.

## Cobalamin biosynthesis, aerobic, uroporphyrinogen III => precorrin 2 => cobyrinate a,c-diamide (module M00925, partly present)
Step 1: Uroporphyrinogen III => Precorrin 2. Reaction R03194 (cobA, hemDX), as in step 1 of module M00924.
Step 2: Precorrin 2 => Precorrin 3A. S-Adenosyl-L-methionine + Precorrin 2 <=> S-Adenosyl-L-homocysteine + Precorrin 3A + H+ (R03948, EC 2.1.1.130). Catalysed by precorrin-2/cobalt-factor-2 C20-methyltransferase: RW095_21065.
